Photosynthesis - Prochlorococcus marinus MIT 9301
KEGG pathway pmg00195
Organism: Prochlorococcus marinus MIT 9301 (Prokaryotes > Bacteria > Cyanobacteriota > Prochlorococcus)
Projected from a reference pathway through KEGG orthologs, so not all of it need apply to this organism.
Class: Metabolism > Energy metabolism

Photosynthesis in green plants and specialized bacteria is the process of utilizing light energy to synthesize organic compounds from carbon dioxide and water. It consists of the light dependent part (light reaction) and the light independent part (dark reaction, carbon fixation). The light reaction takes place in thylakoid, a membrane-bound compartment inside chloroplasts and cyanobacteria. The light energy is used by photosystems I and II to generate proton motive force and reducing power (NADPH or NADH). The proton motive force is used by ATP synthase to generate ATP, essentially in the same way as the mitochondrial respiratory chain. The supplies of ATP and NAD(P)H are then used to fix carbon dioxide.

Reactions:
- Plastoquinol + Oxidized plastocyanin => Plastoquinone + Reduced plastocyanin. Plastoquinol + 2 Oxidized plastocyanin + 2 H+ <=> Plastoquinone + 2 Reduced plastocyanin + 4 H+ (R03817, EC 7.1.1.6). Catalysed by cytochrome b6-f complex iron-sulfur subunit: petC (P9301_04871).
- Plastoquinone + H2O => Plastoquinol + Oxygen. 2 H2O + 2 Plastoquinone + 4 hn <=> Oxygen + 2 Plastoquinol (R09503, EC 1.10.3.9). Catalysed by photosystem II P680 reaction center D1 protein: psbA (P9301_02451); photosystem II P680 reaction center D2 protein: psbD (P9301_13491).
- Reduced plastocyanin + Oxidized ferredoxin => Oxidized plastocyanin + Reduced ferredoxin. Reduced plastocyanin + Oxidized ferredoxin + hn <=> Oxidized plastocyanin + Reduced ferredoxin (R09542, EC 1.97.1.12). Catalysed by photosystem I P700 chlorophyll a apoprotein A1: psaA (P9301_17161); photosystem I P700 chlorophyll a apoprotein A2: psaB (P9301_17151); photosystem I iron-sulfur center: psaC (P9301_18001).

Other genes on the map:
- psbB (P9301_03401): Photosystem II PsbB protein (CP47) [K02704]
- psbC (P9301_13501): Photosystem II PsbC protein (CP43) [K02705]
- psbE (P9301_03211): Cytochrome b559 alpha-subunit [K02707]
- psbF (P9301_03221): Cytochrome b559 beta-subunit [K02708]
- psbH (P9301_02741): Photosystem II PsbH protein [K02709]
- psbI (P9301_02771): photosystem II reaction center PsbI protein [K02710]
- psbJ (P9301_03241): photosystem II PsbJ protein [K02711]
- psbK (P9301_02951): Photosystem II protein PsbK [K02712]
- psbL (P9301_03231): photosystem II PsbL protein [K02713]
- psbM (P9301_03421): possible Photosystem II reaction center M protein (PsbM) [K02714]
- psbO (P9301_02501): Photosystem II manganese-stabilizing protein [K02716]
- psbP (P9301_12051): photosystem II oxygen evolving complex protein PsbP [K02717]
- psbT (P9301_03391): Photosystem II PsbT protein [K02718]
- P9301_18341: possible Photosystem II reaction center Z protein (PsbZ) [K02724]
- psb27 (P9301_05341): possible Photosystem II reaction center Psb27 protein [K08902]
- psb28 (P9301_09331): possible Photosystem II reaction center Psb28 protein [K08903]
- psaD (P9301_17691): Photosystem I protein PsaD [K02692]
- psaE (P9301_03561): Photosystem I PsaE protein (subunit IV) [K02693]
- psaF (P9301_04941): Photosystem I PsaF protein (subunit III) [K02694]
- psaI (P9301_17121): photosystem I subunit VIII (PsaI) [K02696]
- psaJ (P9301_04931): Photosystem I PsaJ protein (subunit IX) [K02697]
- psaK (P9301_09531): Photosystem I PsaK protein (subunit X) [K02698]
- psaL (P9301_17111): Photosystem I PsaL protein (subunit XI) [K02699]
- P9301_05661: possible photosystem I reaction centre subunit XII (PsaM) [K02700]
- petA (P9301_04861): Cytochrome f [K02634]
- petB (P9301_03511): Cytochrome b6 [K02635]
- petD (P9301_03521): PetD protein (subunit IV of the Cytochrome b6f complex) [K02637]
- petG (P9301_11641): Cytochrome b6/f complex, subunit V [K02640]
- P9301_13441: cytochrome b6-F complex subunit VII [K02643]
- petN (P9301_08001): Cytochrome b6-f complex subunit VIII [K03689]
- petE (P9301_06071): plastocyanin [K02638]
- P9301_09611: ferredoxin, petF-like protein [K02639]
- P9301_16391: ferredoxin [K02639]
- P9301_15381: ferredoxin [K02639]
- petH (P9301_11821): ferredoxin-NADP oxidoreductase (FNR) [K02641; EC 1.18.1.2]
- petJ (P9301_07721): cytochrome c [K08906]
- atpC (P9301_16291): ATP synthase, Epsilon subunit [K02114]
- atpD (P9301_16281): ATP synthase F1, beta subunit [K02112; EC 7.1.2.2, 7.2.2.1]
- P9301_16401: ATP synthase gamma subunit [K02115]
- atpA (P9301_16411): ATP synthase F1, alpha subunit [K02111; EC 7.1.2.2, 7.2.2.1]
- atpH (P9301_16421): ATP synthase, delta (OSCP) subunit [K02113]
- P9301_16431: ATP synthase B/B' CF(0) [K02109]
- P9301_16441: ATP synthase B/B' CF(0) [K02109]
- atpE (P9301_16451): ATP synthase subunit c [K02110]
- atpB (P9301_16461): ATP synthase A subunit [K02108]

Modules complete in this genome:
- F-type ATPase, prokaryotes and chloroplasts (M00157)
- Photosystem II (M00161)
- Photosystem I (M00163)
